Chloroalkane and chloroalkene degradation in Xylanimonas cellulosilytica (strain DSM 15894 / CECT 5975 / LMG 20990 / XIL07)
Subsystem of Path2Models BMID000000140395, a genome-scale metabolic model of Xylanimonas cellulosilytica (strain DSM 15894 / CECT 5975 / LMG 20990 / XIL07). It holds 7 reactions and 3 genes.
The model assigns no subsystems; reactions are grouped by the KEGG pathway of their KEGG reaction, so a group may be only a fragment of its pathway. Arrows are two-way because the pipeline did not curate directions.

1. R05237 (MNXR15975_i), EC 1.2.1.3
   H2O + trans-3-Chloroallyl aldehyde ⇌ 2 H(+) + 3-chloroacrylate  (intracellular)
   Genes: Xcel_0913

2. R05238 (MNXR59811_i), EC 1.2.1.3
   H2O + cis-3-Chloroallyl aldehyde ⇌ 2 H(+) + cis-3-Chloroacrylic acid  (intracellular)
   Genes: Xcel_0913

3. trans-3-Chloro-2-propene-1-ol:NAD+ oxidoreductase (MNXR15972_i), EC 1.1.1.1
   H(+) + NADH(2-) + trans-3-Chloroallyl aldehyde ⇌ 3-chloroprop-2-en-1-ol + NAD(+)  (intracellular)
   Genes: Xcel_2405

4. cis-3-chloro-2-propene-1-ol:NAD+ oxidoreductase (MNXR15973_i), EC 1.1.1.1
   H(+) + NADH(2-) + cis-3-Chloroallyl aldehyde ⇌ cis-3-chloroprop-2-en-1-ol + NAD(+)  (intracellular)
   Genes: Xcel_2405

5. Chloroacetaldehyde:NAD+ oxidoreductase (MNXR16009_i), EC 1.2.1.-, 1.2.1.3
   2 H(+) + NADH(2-) + chloroacetate ⇌ chloroacetaldehyde + H2O + NAD(+)  (intracellular)
   Genes: Xcel_0913

6. toluene dioxygenase (MNXR61047_i), EC 1.14.12.11
   4 H(+) + 3 Cl(-) + glyoxylate + NAD(+) ⇌ H(+) + NADH(2-) + trichloroethene + H2O + dioxygen  (intracellular)
   Genes: Xcel_1359

7. toluene dioxygenase (MNXR61048_i), EC 1.14.12.11
   5 H(+) + 2 formate + 3 Cl(-) + NAD(+) ⇌ H(+) + NADH(2-) + trichloroethene + 2 H2O + dioxygen  (intracellular)
   Genes: Xcel_1359